Cardiolipin Biosynthesis CL(i-13:0/i-15:0/a-13:0/i-14:0) (SMP0057888, PW058813)

Organism: Homo sapiens
Category: Disease

Summary
Cardiolipin (CL) is an important component of the inner mitochondrial membrane where it constitutes about 20% of the total lipid composition. It is essential for the optimal function of numerous enzymes that are involved in mitochondrial energy metabolism. (Wikipedia) Cardiolipin biosynthesis occurs mainly in the mitochondria, but there also exists an alternative synthesis route for CDP-diacylglycerol that takes place in the endoplasmic reticulum. This second route may supplement this pathway. All membrane-localized enzymes are coloured dark green in the image. First, dihydroxyacetone phosphate (or glycerone phosphate) from glycolysis is used by the cytosolic enzyme glycerol-3-phosphate dehydrogenase [NAD(+)] to synthesize sn-glycerol 3-phosphate. Second, the mitochondrial outer membrane enzyme glycerol-3-phosphate acyltransferase esterifies an acyl-group to the sn-1 position of sn-glycerol 3-phosphate to form 1-acyl-sn-glycerol 3-phosphate (lysophosphatidic acid or LPA). Third, the enzyme 1-acyl-sn-glycerol-3-phosphate acyltransferase converts LPA into phosphatidic acid (PA or 1,2-diacyl-sn-glycerol 3-phosphate) by esterifying an acyl-group to the sn-2 position of the glycerol backbone. PA is then transferred to the inner mitochondrial membrane to continue cardiolipin synthesis. Fourth, magnesium-dependent phosphatidate cytidylyltransferase catalyzes the conversion of PA into CDP-diacylglycerol. Fifth, CDP-diacylglycerol--glycerol-3-phosphate 3-phosphatidyltransferase synthesizes phosphatidylglycerophosphate (PGP). Sixth, phosphatidylglycerophosphatase and protein-tyrosine phosphatase dephosphorylates PGP to form phosphatidylglycerol (PG). Last, cardiolipin synthase catalyzes the synthesis of cardiolipin by transferring a phosphatidyl group from a second CDP-diacylglycerol to PG. It requires a divalent metal cation cofactor. Newly synthesized cardiolipins undergo remodeling, a process carried out by the enzyme tafazzin. A mutated tafazzin gene disrupts this post-synthetic remodeling and causes Barth syndrome (BTHS), an X-linked human disease (PMID: 16973164). BTHS patients seem to lack acyl specificity and consequently, many potential cardiolipin species can exist (PMID: 16226238).

Proteins
Phosphatidate cytidylyltransferase 2 (CDS2, O95674); Cardiolipin synthase (CRLS1, Q9UJA2); CDP-diacylglycerol--glycerol-3-phosphate 3-phosphatidyltransferase, mitochondrial (PGS1, Q32NB8); Glycerol-3-phosphate acyltransferase 1, mitochondrial (GPAM, Q9HCL2); Glycerol-3-phosphate dehydrogenase [NAD(+)], cytoplasmic (GPD1, P21695); Phosphatidylglycerophosphatase and protein-tyrosine phosphatase 1 (PTPMT1, Q8WUK0); 1-acyl-sn-glycerol-3-phosphate acyltransferase epsilon (AGPAT5, Q9NUQ2)

Metabolites
CDP-DG(a-13:0/i-14:0); CDP-DG(i-13:0/i-15:0); CL(i-13:0/i-15:0/a-13:0/i-14:0); Coenzyme A; Cytidine monophosphate; Cytidine triphosphate; Dihydroxyacetone phosphate; Glycerol 3-phosphate; Hydrogen Ion; Isopentadecanoyl-CoA; Isotridecanoyl-CoA; LPA(i-13:0/0:0); NAD; NADH; PA(i-13:0/i-15:0); PG(i-13:0/i-15:0); PGP(i-13:0/i-15:0); Phosphate; Pyrophosphate; Water

Steps
1. NADH + Dihydroxyacetone phosphate + Hydrogen Ion => NAD + Glycerol 3-phosphate; catalysed by Glycerol-3-phosphate dehydrogenase [NAD(+)], cytoplasmic (GPD1)
2. Isotridecanoyl-CoA + Glycerol 3-phosphate => Coenzyme A + LPA(i-13:0/0:0); catalysed by Glycerol-3-phosphate acyltransferase 1, mitochondrial (GPAM)
3. LPA(i-13:0/0:0) + Isopentadecanoyl-CoA => Coenzyme A + PA(i-13:0/i-15:0); catalysed by 1-acyl-sn-glycerol-3-phosphate acyltransferase epsilon (AGPAT5)
4. PA(i-13:0/i-15:0) + Cytidine triphosphate => CDP-DG(i-13:0/i-15:0) + Pyrophosphate; catalysed by Phosphatidate cytidylyltransferase 2 (CDS2); EC 2.7.7.41
5. CDP-DG(i-13:0/i-15:0) + Glycerol 3-phosphate => Cytidine monophosphate + PGP(i-13:0/i-15:0); catalysed by CDP-diacylglycerol--glycerol-3-phosphate 3-phosphatidyltransferase, mitochondrial (PGS1); EC 2.7.8.5
6. Water + PGP(i-13:0/i-15:0) => PG(i-13:0/i-15:0) + Phosphate; catalysed by Phosphatidylglycerophosphatase and protein-tyrosine phosphatase 1 (PTPMT1)
7. PG(i-13:0/i-15:0) + CDP-DG(a-13:0/i-14:0) => Cytidine monophosphate + CL(i-13:0/i-15:0/a-13:0/i-14:0); catalysed by Cardiolipin synthase (CRLS1)

Linked pathways
Glycolysis via Dihydroxyacetone phosphate

References
PMID 16678169, PMID 21173190, PMID 22409430, PMID 18238778, PMID 16460752, PMID 24549054, PMID 7772607, PMID 14702039, PMID 17974005